One subsystem of genome4 (anttonalberdi/metadeep), a genome-scale metabolic model of an organism or community that the file does not name: 5 reactions and 5 genes.
The model file names no subsystems; reactions are grouped by the subsystem or pathway that their identifiers have in BiGG, VMH, KEGG or MetaCyc, so a group may be only a fragment of its pathway.

1. aspartate-semialdehyde dehydrogenase
   L-aspartate 4-semialdehyde + phosphate + NADP+ <=> L-aspartyl-4-phosphate + NADPH + H+  (cytosol)
   Genes: NODE_93_length_104323_cov_17.509984_87

2. 4-hydroxy-tetrahydrodipicolinate synthase
   pyruvate + L-aspartate 4-semialdehyde <=> (2S,4S)-4-hydroxy-2,3,4,5-tetrahydrodipicolinate + H2O + H+  (cytosol)
   Genes: NODE_93_length_104323_cov_17.509984_85

3. 4-hydroxy-tetrahydrodipicolinate reductase
   (S)-2,3,4,5-tetrahydrodipicolinate + NAD(P)+ + H2O <=> (2S,4S)-4-hydroxy-2,3,4,5-tetrahydrodipicolinate + NAD(P)H + H+  (cytosol)
   Genes: NODE_93_length_104323_cov_17.509984_83

4. diaminopimelate epimerase
   L,L-diaminopimelate <=> meso-diaminopimelate  (cytosol)
   Genes: NODE_112_length_94190_cov_16.593605_47

5. aspartate kinase
   L-aspartate + ATP => L-aspartyl-4-phosphate + ADP  (cytosol)
   Genes: NODE_490_length_38199_cov_15.334233_6

Subsystem: L-lysine biosynthesis I